Pathway: Microbial metabolism in diverse environments - Chitinophaga pinensis (part 2 of 2)
KEGG pathway cpi01120
Organism: Chitinophaga pinensis (Prokaryotes > Bacteria > Bacteroidota > Chitinophaga)
Genes are placed on KEGG's reference pathway by orthology. The organism may not use every step.

Further reactions:
Pyruvate <=> Phosphoenolpyruvate. ATP + Pyruvate <=> ADP + Phosphoenolpyruvate (R00200, EC 2.7.1.40). Catalysed by pyruvate kinase: Cpin_2321.
Pyruvate <=> Acetyl-CoA. Pyruvate + CoA + NAD+ <=> Acetyl-CoA + CO2 + NADH + H+ (R00209, EC 1.2.1.104). Catalysed by pyruvate dehydrogenase E1 component subunit alpha: Cpin_5455; pyruvate dehydrogenase E1 component subunit beta: Cpin_6441; dihydrolipoyl dehydrogenase: Cpin_6263, Cpin_7124; pyruvate dehydrogenase E2 component (dihydrolipoyllysine-residue acetyltransferase): Cpin_7085.
Succinate semialdehyde <=> Succinate. Succinate semialdehyde + NAD+ + H2O <=> Succinate + NADH + H+ (R00713, EC 1.2.1.16). Catalysed by succinate-semialdehyde dehydrogenase / glutarate-semialdehyde dehydrogenase: Cpin_2318.
Succinate semialdehyde <=> Succinate. Succinate semialdehyde + NADP+ + H2O <=> Succinate + NADPH + H+ (R00714, EC 1.2.1.16, 1.2.1.79). Catalysed by succinate-semialdehyde dehydrogenase / glutarate-semialdehyde dehydrogenase: Cpin_2318.
(S)-3-Hydroxybutanoyl-CoA <=> Acetoacetyl-CoA. (S)-3-Hydroxybutanoyl-CoA + NADP+ <=> Acetoacetyl-CoA + NADPH + H+ (R01976, EC 1.1.1.157). Catalysed by 3-hydroxybutyryl-CoA dehydrogenase: Cpin_0691, Cpin_0943, Cpin_2224, Cpin_3411.
L-Glutamate <=> L-Glutamine. 2 L-Glutamate + NADP+ <=> L-Glutamine + 2-Oxoglutarate + NADPH + H+ (R00114, EC 1.4.1.13). Catalysed by glutamate synthase (NADPH) large chain: Cpin_0730; glutamate synthase (NADPH) small chain: Cpin_0731.
L-Glutamate <=> 2-Oxoglutarate. L-Glutamate + NAD+ + H2O <=> 2-Oxoglutarate + Ammonia + NADH + H+ (R00243, EC 1.4.1.3). Catalysed by glutamate dehydrogenase (NAD(P)+): Cpin_1525.
2-Oxoglutarate <=> Succinyl-CoA. 2-Oxoglutarate + CoA + NAD+ <=> Succinyl-CoA + CO2 + NADH + H+ (R08549, EC 1.2.1.105). Catalysed by 2-oxoglutarate dehydrogenase E1 component: Cpin_6126, Cpin_6840; dihydrolipoyl dehydrogenase: Cpin_6263, Cpin_7124; 2-oxoglutarate dehydrogenase E2 component (dihydrolipoamide succinyltransferase): Cpin_2331, Cpin_6839.
L-Glutamate <=> L-Glutamyl-tRNA(Glu). tRNA(Glu) + L-Glutamate + ATP <=> L-Glutamyl-tRNA(Glu) + Diphosphate + AMP (R05578, EC 6.1.1.17). Catalysed by glutamyl-tRNA synthetase: Cpin_0243.
L-Glutamyl-tRNA(Glu) <=> (S)-4-Amino-5-oxopentanoate. L-Glutamyl-tRNA(Glu) + NADPH + H+ <=> (S)-4-Amino-5-oxopentanoate + tRNA(Glu) + NADP+ (R04109, EC 1.2.1.70). Catalysed by glutamyl-tRNA reductase: Cpin_6499.
(S)-4-Amino-5-oxopentanoate <=> 5-Aminolevulinate. 5-Aminolevulinate <=> (S)-4-Amino-5-oxopentanoate (R02272, EC 5.4.3.8). Catalysed by glutamate-1-semialdehyde 2,1-aminomutase: Cpin_6505.
5-Aminolevulinate <=> Porphobilinogen. 2 5-Aminolevulinate <=> Porphobilinogen + 2 H2O (R00036, EC 4.2.1.24). Catalysed by porphobilinogen synthase: Cpin_6504.
Porphobilinogen <=> Hydroxymethylbilane. 4 Porphobilinogen + H2O <=> Hydroxymethylbilane + 4 Ammonia (R00084, EC 2.5.1.61). Catalysed by hydroxymethylbilane synthase: Cpin_6500.
Hydroxymethylbilane <=> Uroporphyrinogen III. Hydroxymethylbilane <=> Uroporphyrinogen III + H2O (R03165, EC 4.2.1.75). Catalysed by uroporphyrinogen-III synthase: Cpin_0486, Cpin_6501.
Uroporphyrinogen III <=> Precorrin 2. 2 S-Adenosyl-L-methionine + Uroporphyrinogen III <=> 2 S-Adenosyl-L-homocysteine + Precorrin 2 (R03194, EC 2.1.1.107). Catalysed by uroporphyrin-III C-methyltransferase: Cpin_2385, Cpin_6616.
3-Phospho-D-glycerate <=> 3-Phosphonooxypyruvate. 3-Phospho-D-glycerate + NAD+ <=> 3-Phosphonooxypyruvate + NADH + H+ (R01513, EC 1.1.1.95). Catalysed by D-3-phosphoglycerate dehydrogenase / 2-oxoglutarate reductase: Cpin_1239, Cpin_3752.
D-Glyceraldehyde 3-phosphate <=> 3-Phospho-D-glycerate. D-Glyceraldehyde 3-phosphate + NADP+ + H2O <=> 3-Phospho-D-glycerate + NADPH + H+ (R01058, EC 1.2.1.9). Catalysed by glyceraldehyde-3-phosphate dehydrogenase (NADP+): Cpin_1289.
D-Fructose 6-phosphate <=> D-Erythrose 4-phosphate. D-Fructose 6-phosphate + Orthophosphate <=> Acetyl phosphate + D-Erythrose 4-phosphate + H2O (R00761, EC 4.1.2.22). Catalysed by xylulose-5-phosphate/fructose-6-phosphate phosphoketolase: Cpin_6387.
D-Ribose 5-phosphate <=> 5-Phospho-alpha-D-ribose 1-diphosphate. ATP + D-Ribose 5-phosphate <=> AMP + 5-Phospho-alpha-D-ribose 1-diphosphate (R01049, EC 2.7.6.1). Catalysed by ribose-phosphate pyrophosphokinase: Cpin_0368, Cpin_1533.
L-Serine <=> O-Acetyl-L-serine. L-Serine + Acetyl-CoA <=> O-Acetyl-L-serine + CoA (R00586, EC 2.3.1.30). Catalysed by serine O-acetyltransferase: Cpin_6439.
L-Serine <=> 5,10-Methylenetetrahydromethanopterin. L-Serine + 5,6,7,8-Tetrahydromethanopterin <=> 5,10-Methylenetetrahydromethanopterin + Glycine + H2O (R09099, EC 2.1.2.1). Catalysed by glycine hydroxymethyltransferase: Cpin_7293.
2-Phospho-D-glycerate <=> 3-Phospho-D-glycerate (R01518, EC 5.4.2.12). Catalysed by 2,3-bisphosphoglycerate-independent phosphoglycerate mutase: Cpin_0475.
alpha-D-Glucose 6-phosphate <=> beta-D-Fructose 6-phosphate (R02740, EC 5.3.1.9). Catalysed by glucose-6-phosphate isomerase: Cpin_5494.
Homogentisate <=> 4-Maleylacetoacetate. Homogentisate + Oxygen <=> 4-Maleylacetoacetate (R02519, EC 1.13.11.5). Catalysed by homogentisate 1,2-dioxygenase: Cpin_5427.
4-Hydroxybenzoate <=> Phenol. 4-Hydroxybenzoate <=> Phenol + CO2 (R01238, EC 4.1.1.61). Catalysed by flavin prenyltransferase: Cpin_2344.
4-Hydroxybenzoate <=> 3,4-Dihydroxybenzoate. 4-Hydroxybenzoate + Oxygen + NADPH + H+ <=> 3,4-Dihydroxybenzoate + NADP+ + H2O (R01298, EC 1.14.13.2). Catalysed by p-hydroxybenzoate 3-monooxygenase: Cpin_3796.
S-(Hydroxymethyl)glutathione <=> S-Formylglutathione. S-(Hydroxymethyl)glutathione + NAD+ <=> S-Formylglutathione + NADH + H+ (R06983, EC 1.1.1.284). Catalysed by S-(hydroxymethyl)glutathione dehydrogenase / alcohol dehydrogenase: Cpin_5047.
D-Gluconic acid <=> 6-Phospho-D-gluconate. ATP + D-Gluconic acid <=> ADP + 6-Phospho-D-gluconate (R01737, EC 2.7.1.12). Catalysed by gluconokinase: Cpin_0820.
2-Dehydro-3-deoxy-D-gluconate <=> (4S)-4,6-Dihydroxy-2,5-dioxohexanoate. 2-Dehydro-3-deoxy-D-gluconate + NAD+ <=> (4S)-4,6-Dihydroxy-2,5-dioxohexanoate + NADH + H+ (R01542, EC 1.1.1.127). Catalysed by 2-dehydro-3-deoxy-D-gluconate 5-dehydrogenase: Cpin_6825.
L-Aspartate 4-semialdehyde <=> (2S,4S)-4-Hydroxy-2,3,4,5-tetrahydrodipicolinate. L-Aspartate 4-semialdehyde + Pyruvate <=> (2S,4S)-4-Hydroxy-2,3,4,5-tetrahydrodipicolinate + H2O (R10147, EC 4.3.3.7). Catalysed by 4-hydroxy-tetrahydrodipicolinate synthase: Cpin_6633.
L-2,4-Diaminobutanoate <=> 1,3-Diaminopropane. L-2,4-Diaminobutanoate <=> 1,3-Diaminopropane + CO2 (R07650, EC 4.1.1.86). Catalysed by L-2,4-diaminobutyrate decarboxylase: Cpin_2835.
3-Hydroxypimeloyl-CoA <=> 3-Oxopimeloyl-CoA. 3-Hydroxypimeloyl-CoA + NAD+ <=> 3-Oxopimeloyl-CoA + NADH + H+ (R05305, EC 1.1.1.35). Catalysed by 3-hydroxyacyl-CoA dehydrogenase: Cpin_7062.
3-Oxopimeloyl-CoA <=> Glutaryl-CoA. 3-Oxopimeloyl-CoA + CoA <=> Glutaryl-CoA + Acetyl-CoA (R05586, EC 2.3.1.16). Catalysed by acetyl-CoA acyltransferase: Cpin_7110.
Xanthine <=> Urate. Xanthine + NAD+ + H2O <=> Urate + NADH + H+ (R02103, EC 1.17.1.4). Catalysed by xanthine dehydrogenase YagR molybdenum-binding subunit: Cpin_2159, Cpin_2168, Cpin_4333; xanthine dehydrogenase YagS FAD-binding subunit: Cpin_2158, Cpin_2167, Cpin_4334; xanthine dehydrogenase small subunit: Cpin_6765; xanthine dehydrogenase large subunit: Cpin_6766; xanthine dehydrogenase YagT iron-sulfur-binding subunit: Cpin_2157, Cpin_2166, Cpin_4335.
Urate <=> 5-Hydroxyisourate. Urate + Oxygen + H2O <=> 5-Hydroxyisourate + Hydrogen peroxide (R02106, EC 1.7.3.3). Catalysed by urate oxidase: Cpin_6768.
5-Hydroxyisourate <=> 5-Hydroxy-2-oxo-4-ureido-2,5-dihydro-1H-imidazole-5-carboxylate. 5-Hydroxyisourate + H2O <=> 5-Hydroxy-2-oxo-4-ureido-2,5-dihydro-1H-imidazole-5-carboxylate (R06601, EC 3.5.2.17). Catalysed by 5-hydroxyisourate hydrolase: Cpin_6773.
5-Hydroxy-2-oxo-4-ureido-2,5-dihydro-1H-imidazole-5-carboxylate <=> (S)-Allantoin. 5-Hydroxy-2-oxo-4-ureido-2,5-dihydro-1H-imidazole-5-carboxylate <=> (S)-Allantoin + CO2 (R06604, EC 4.1.1.97). Catalysed by 2-oxo-4-hydroxy-4-carboxy-5-ureidoimidazoline decarboxylase: Cpin_6772.
(S)-Allantoin <=> Allantoate. (S)-Allantoin + H2O <=> Allantoate (R02425, EC 3.5.2.5). Catalysed by allantoinase: Cpin_6769.
Urea <=> HCO3- + Ammonia. Urea + 2 H2O <=> HCO3- + 2 Ammonia (R13420, EC 3.5.1.5). Catalysed by urease subunit alpha: Cpin_1474; urease subunit beta: Cpin_1473; urease subunit gamma: Cpin_1472.
Ammonia <=> L-Glutamine. ATP + L-Glutamate + Ammonia <=> ADP + Orthophosphate + L-Glutamine (R00253, EC 6.3.1.2). Catalysed by glutamine synthetase: Cpin_1662, Cpin_7211.
Allantoate <=> (S)-Ureidoglycine. Allantoate + H2O <=> (S)-Ureidoglycine + Ammonia + CO2 (R02423, EC 3.5.3.9). Catalysed by allantoate deiminase: Cpin_6770.
(S)-Ureidoglycine <=> (S)-Ureidoglycolate. (S)-Ureidoglycine + H2O <=> (S)-Ureidoglycolate + Ammonia (R05554, EC 3.5.3.26). Catalysed by (S)-ureidoglycine aminohydrolase: Cpin_6771.
1,3,7-Trimethyluric acid <=> 3,6,8-Trimethylallantoin. 1,3,7-Trimethyluric acid + Oxygen + 2 H2O <=> 3,6,8-Trimethylallantoin + CO2 + Hydrogen peroxide (R07981, EC 1.7.3.3). Catalysed by urate oxidase: Cpin_6768.
3'-Phosphoadenylyl sulfate <=> Adenylyl sulfate. 3'-Phosphoadenylyl sulfate + H2O <=> Adenylyl sulfate + Orthophosphate (R00508, EC 3.1.3.7). Catalysed by bifunctional oligoribonuclease and PAP phosphatase NrnA: Cpin_5468.
O-Succinyl-L-homoserine + Hydrogen sulfide <=> L-Homocysteine + Succinate (R01288, EC 2.5.1.-). Catalysed by O-succinylhomoserine sulfhydrylase: Cpin_3732.
Thiosulfate <=> Sulfite. Thiosulfate + Cyanide ion <=> Sulfite + Thiocyanate (R01931, EC 2.8.1.1). Catalysed by thiosulfate/3-mercaptopyruvate sulfurtransferase: Cpin_0764.
UDP-glucose <=> UDP-glucuronate. UDP-glucose + H2O + 2 NAD+ <=> UDP-glucuronate + 2 NADH + 2 H+ (R00286, EC 1.1.1.22). Catalysed by UDPglucose 6-dehydrogenase: Cpin_1513, Cpin_2363.
(R)-Lactate <=> Pyruvate. (R)-Lactate + NAD+ <=> Pyruvate + NADH + H+ (R00704, EC 1.1.1.28). Catalysed by D-lactate dehydrogenase: Cpin_5669.
Ethanol <=> Acetaldehyde. Ethanol + NADP+ <=> Acetaldehyde + NADPH + H+ (R00746, EC 1.1.1.2). Catalysed by alcohol/geraniol dehydrogenase (NADP+): Cpin_2208; alcohol dehydrogenase (NADP+): Cpin_4586, Cpin_5967.
Ethanol <=> Acetaldehyde. Ethanol + NAD+ <=> Acetaldehyde + NADH + H+ (R00754, EC 1.1.1.1). Catalysed by S-(hydroxymethyl)glutathione dehydrogenase / alcohol dehydrogenase: Cpin_5047.
D-Fructose 1-phosphate <=> Glycerone phosphate. D-Fructose 1-phosphate <=> Glycerone phosphate + D-Glyceraldehyde (R02568, EC 4.1.2.13). Catalysed by fructose-bisphosphate aldolase, class II: Cpin_3665; fructose-bisphosphate aldolase, class I: Cpin_2203.
D-Glucose 1-phosphate <=> alpha-D-Glucose. D-Glucose 1-phosphate + H2O <=> alpha-D-Glucose + Orthophosphate (R00947, EC 3.1.3.10). Catalysed by glucose-1-phosphatase: Cpin_0647.
alpha-D-Glucose <=> beta-D-Glucose (R01602, EC 5.1.3.3). Catalysed by aldose 1-epimerase: Cpin_0489, Cpin_1930, Cpin_3593.
beta-D-Glucose <=> D-Glucono-1,5-lactone. beta-D-Glucose + NAD+ <=> D-Glucono-1,5-lactone + NADH + H+ (R01520, EC 1.1.1.47). Catalysed by glucose 1-dehydrogenase: Cpin_0947.
D-Glucono-1,5-lactone <=> D-Gluconic acid. D-Glucono-1,5-lactone + H2O <=> D-Gluconic acid (R01519, EC 3.1.1.17). Catalysed by gluconolactonase: Cpin_0871, Cpin_6025.
beta-D-Glucose <=> D-Glucono-1,5-lactone. beta-D-Glucose + NADP+ <=> D-Glucono-1,5-lactone + NADPH + H+ (R01521, EC 1.1.1.47). Catalysed by glucose 1-dehydrogenase: Cpin_0947.
beta-D-Glucose <=> beta-D-Glucose 6-phosphate. ATP + beta-D-Glucose <=> ADP + beta-D-Glucose 6-phosphate (R01600, EC 2.7.1.2). Catalysed by glucokinase: Cpin_6562.
beta-D-Glucose <=> beta-D-Glucose 6-phosphate. Polyphosphate + beta-D-Glucose <=> Polyphosphate + beta-D-Glucose 6-phosphate (R02187, EC 2.7.1.63). Catalysed by polyphosphate glucokinase: Cpin_4521.
alpha-D-Glucose <=> alpha-D-Glucose 6-phosphate. ATP + alpha-D-Glucose <=> ADP + alpha-D-Glucose 6-phosphate (R01786, EC 2.7.1.2). Catalysed by glucokinase: Cpin_6562.
alpha-D-Glucose <=> alpha-D-Glucose 6-phosphate. Polyphosphate + alpha-D-Glucose <=> Polyphosphate + alpha-D-Glucose 6-phosphate (R02189, EC 2.7.1.63). Catalysed by polyphosphate glucokinase: Cpin_4521.
D-Glucose 1-phosphate <=> alpha-D-Glucose 6-phosphate (R00959, EC 5.4.2.2). Catalysed by phosphoglucomutase: Cpin_5884.
Benzoyl phosphate <=> Benzoate. Benzoyl phosphate + H2O <=> Benzoate + Orthophosphate (R01421, EC 3.6.1.7). Catalysed by acylphosphatase: Cpin_6207.
D-Glucuronate <=> D-Fructuronate (R01482, EC 5.3.1.12). Catalysed by glucuronate isomerase: Cpin_5502, Cpin_6832.
Pyridoxine <=> Pyridoxal. Pyridoxine + NADP+ <=> Pyridoxal + NADPH + H+ (R01708, EC 1.1.1.65). Catalysed by pyridoxine 4-dehydrogenase: Cpin_1388, Cpin_2833, Cpin_7191.
Pyridoxamine <=> Pyridoxal. Pyridoxamine + H2O + Oxygen <=> Pyridoxal + Ammonia + Hydrogen peroxide (R01710, EC 1.4.3.5). Catalysed by pyridoxamine 5'-phosphate oxidase: Cpin_0886.
Pyridoxine <=> Pyridoxal. Pyridoxine + Oxygen <=> Pyridoxal + Hydrogen peroxide (R01711, EC 1.4.3.5). Catalysed by pyridoxamine 5'-phosphate oxidase: Cpin_0886.
L-Homoserine <=> O-Phospho-L-homoserine. ATP + L-Homoserine <=> ADP + O-Phospho-L-homoserine (R01771, EC 2.7.1.39). Catalysed by homoserine kinase: Cpin_5430.
O-Phospho-L-homoserine <=> L-Threonine. O-Phospho-L-homoserine + H2O <=> L-Threonine + Orthophosphate (R01466, EC 4.2.3.1). Catalysed by threonine synthase: Cpin_5431.
L-Threonine <=> Glycine. L-Threonine <=> Glycine + Acetaldehyde (R00751, EC 4.1.2.48). Catalysed by threonine aldolase: Cpin_6238, Cpin_7125.
L-Homoserine <=> L-Aspartate 4-semialdehyde. L-Homoserine + NAD+ <=> L-Aspartate 4-semialdehyde + NADH + H+ (R01773, EC 1.1.1.3). Catalysed by homoserine dehydrogenase: Cpin_1962; bifunctional aspartokinase / homoserine dehydrogenase 1: Cpin_5429.
L-Homoserine <=> L-Aspartate 4-semialdehyde. L-Homoserine + NADP+ <=> L-Aspartate 4-semialdehyde + NADPH + H+ (R01775, EC 1.1.1.3). Catalysed by homoserine dehydrogenase: Cpin_1962; bifunctional aspartokinase / homoserine dehydrogenase 1: Cpin_5429.
L-Homoserine <=> O-Succinyl-L-homoserine. Succinyl-CoA + L-Homoserine <=> CoA + O-Succinyl-L-homoserine (R01777, EC 2.3.1.46). Catalysed by homoserine O-acetyltransferase/O-succinyltransferase: Cpin_3730, Cpin_4182.
Pectin <=> Pectate. Pectin + n H2O <=> n Methanol + Pectate (R02362, EC 3.1.1.11). Catalysed by pectinesterase: Cpin_1812.
Pectate <=> 4-(4-Deoxy-alpha-D-gluc-4-enuronosyl)-D-galacturonate. Pectate <=> 4-(4-Deoxy-alpha-D-gluc-4-enuronosyl)-D-galacturonate + Pectate (R02361, EC 4.2.2.2). Catalysed by pectate lyase C: Cpin_0715.
L-Rhamnose <=> L-Rhamnulose (R02437, EC 5.3.1.14). Catalysed by L-rhamnose isomerase / sugar isomerase: Cpin_4924.
epsilon-Caprolactone <=> 6-Hydroxyhexanoic acid. epsilon-Caprolactone + H2O <=> 6-Hydroxyhexanoic acid (R03751, EC 3.1.1.17). Catalysed by gluconolactonase: Cpin_0871, Cpin_6025.
LL-2,6-Diaminoheptanedioate <=> meso-2,6-Diaminoheptanedioate (R02735, EC 5.1.1.7). Catalysed by diaminopimelate epimerase: Cpin_4694.
meso-2,6-Diaminoheptanedioate <=> L-Lysine. meso-2,6-Diaminoheptanedioate <=> L-Lysine + CO2 (R00451, EC 4.1.1.20). Catalysed by diaminopimelate decarboxylase: Cpin_1409, Cpin_1746.
D-Allose 6-phosphate <=> D-Allulose 6-phosphate (R09030, EC 5.3.1.6). Catalysed by ribose 5-phosphate isomerase B: Cpin_1019.
Geraniol <=> Geranial. Geraniol + NADP+ <=> Geranial + NADPH + H+ (R03581, EC 1.1.1.183). Catalysed by alcohol/geraniol dehydrogenase (NADP+): Cpin_2208.
3-Hydroxy-3-(4-methylpent-3-en-1-yl)glutaryl-CoA <=> 7-Methyl-3-oxo-6-octenoyl-CoA. 3-Hydroxy-3-(4-methylpent-3-en-1-yl)glutaryl-CoA <=> 7-Methyl-3-oxo-6-octenoyl-CoA + Acetate (R08090, EC 4.1.3.4). Catalysed by hydroxymethylglutaryl-CoA lyase: Cpin_2930.
7-Methyl-3-oxo-6-octenoyl-CoA <=> 5-Methylhex-4-enoyl-CoA + Acetyl-CoA. 7-Methyl-3-oxo-6-octenoyl-CoA + CoA <=> 5-Methylhex-4-enoyl-CoA + Acetyl-CoA (R08091, EC 2.3.1.16). Catalysed by acetyl-CoA acyltransferase: Cpin_7110.
(2E)-5-Methylhexa-2,4-dienoyl-CoA <=> 3-Hydroxy-5-methylhex-4-enoyl-CoA. (2E)-5-Methylhexa-2,4-dienoyl-CoA + H2O <=> 3-Hydroxy-5-methylhex-4-enoyl-CoA (R08093, EC 4.2.1.17). Catalysed by enoyl-CoA hydratase: Cpin_6304.
5-Methyl-3-oxo-4-hexenoyl-CoA <=> 3-Methylcrotonyl-CoA. 5-Methyl-3-oxo-4-hexenoyl-CoA + CoA <=> 3-Methylcrotonyl-CoA + Acetyl-CoA (R08095, EC 2.3.1.16). Catalysed by acetyl-CoA acyltransferase: Cpin_7110.
4-Hydroxyphenylglyoxylate <=> 4-Hydroxybenzaldehyde. 4-Hydroxyphenylglyoxylate <=> 4-Hydroxybenzaldehyde + CO2 (R02672, EC 4.1.1.7). Catalysed by benzoylformate decarboxylase: Cpin_2501.
O-Phospho-L-serine <=> 3-Phosphonooxypyruvate. O-Phospho-L-serine + 2-Oxoglutarate <=> 3-Phosphonooxypyruvate + L-Glutamate (R04173, EC 2.6.1.52). Catalysed by phosphoserine aminotransferase: Cpin_1139.
2,3,4,5-Tetrahydrodipicolinate <=> (2S,4S)-4-Hydroxy-2,3,4,5-tetrahydrodipicolinate. 2,3,4,5-Tetrahydrodipicolinate + NAD+ + H2O <=> (2S,4S)-4-Hydroxy-2,3,4,5-tetrahydrodipicolinate + NADH + H+ (R04198, EC 1.17.1.8). Catalysed by 4-hydroxy-tetrahydrodipicolinate reductase: Cpin_2028.
2,3,4,5-Tetrahydrodipicolinate <=> (2S,4S)-4-Hydroxy-2,3,4,5-tetrahydrodipicolinate. 2,3,4,5-Tetrahydrodipicolinate + NADP+ + H2O <=> (2S,4S)-4-Hydroxy-2,3,4,5-tetrahydrodipicolinate + NADPH + H+ (R04199, EC 1.17.1.8). Catalysed by 4-hydroxy-tetrahydrodipicolinate reductase: Cpin_2028.
Protoanemonin <=> cis-Acetylacrylate. Protoanemonin + H2O <=> cis-Acetylacrylate (R05510, EC 3.1.1.45). Catalysed by carboxymethylenebutenolidase: Cpin_4562.
2,3,4,5-Tetrahydrodipicolinate <=> N-Succinyl-2-L-amino-6-oxoheptanedioate. Succinyl-CoA + 2,3,4,5-Tetrahydrodipicolinate + H2O <=> CoA + N-Succinyl-2-L-amino-6-oxoheptanedioate (R04365, EC 2.3.1.117). Catalysed by 2,3,4,5-tetrahydropyridine-2,6-dicarboxylate N-succinyltransferase: Cpin_5960.
N-Succinyl-LL-2,6-diaminoheptanedioate <=> N-Succinyl-2-L-amino-6-oxoheptanedioate. N-Succinyl-LL-2,6-diaminoheptanedioate + 2-Oxoglutarate <=> N-Succinyl-2-L-amino-6-oxoheptanedioate + L-Glutamate (R04475, EC 2.6.1.17). Catalysed by acetylornithine/N-succinyldiaminopimelate aminotransferase: Cpin_6554.
cis-4-Carboxymethylenebut-2-en-4-olide <=> 2-Maleylacetate. cis-4-Carboxymethylenebut-2-en-4-olide + H2O <=> 2-Maleylacetate (R03893, EC 3.1.1.45). Catalysed by carboxymethylenebutenolidase: Cpin_4562.
Chloroacetaldehyde <=> Chloroacetic acid. Chloroacetaldehyde + NAD+ + H2O <=> Chloroacetic acid + NADH + H+ (R05286, EC 1.2.1.3). Catalysed by aldehyde dehydrogenase (NAD+): Cpin_0449, Cpin_2087.
trans-3-Chloro-2-propene-1-ol <=> trans-3-Chloroallyl aldehyde. trans-3-Chloro-2-propene-1-ol + NAD+ <=> trans-3-Chloroallyl aldehyde + NADH + H+ (R05233, EC 1.1.1.1). Catalysed by S-(hydroxymethyl)glutathione dehydrogenase / alcohol dehydrogenase: Cpin_5047.
trans-3-Chloroallyl aldehyde <=> trans-3-Chloroacrylic acid. trans-3-Chloroallyl aldehyde + H2O <=> trans-3-Chloroacrylic acid + 2 H+ (R05237, EC 1.2.1.3). Catalysed by aldehyde dehydrogenase (NAD+): Cpin_0449, Cpin_2087.
cis-3-Chloro-2-propene-1-ol <=> cis-3-Chloroallyl aldehyde. cis-3-Chloro-2-propene-1-ol + NAD+ <=> cis-3-Chloroallyl aldehyde + NADH + H+ (R05234, EC 1.1.1.1). Catalysed by S-(hydroxymethyl)glutathione dehydrogenase / alcohol dehydrogenase: Cpin_5047.
cis-3-Chloroallyl aldehyde <=> cis-3-Chloroacrylic acid. cis-3-Chloroallyl aldehyde + H2O <=> cis-3-Chloroacrylic acid + 2 H+ (R05238, EC 1.2.1.3). Catalysed by aldehyde dehydrogenase (NAD+): Cpin_0449, Cpin_2087.
Benzoylacetyl-CoA <=> Benzoyl-CoA. Benzoylacetyl-CoA + CoA <=> Benzoyl-CoA + Acetyl-CoA (R05506, EC 2.3.1.16). Catalysed by acetyl-CoA acyltransferase: Cpin_7110.
cis-2-Chloro-4-carboxymethylenebut-2-en-1,4-olide <=> 2-Chloromaleylacetate. cis-2-Chloro-4-carboxymethylenebut-2-en-1,4-olide + H2O <=> 2-Chloromaleylacetate (R05511, EC 3.1.1.45). Catalysed by carboxymethylenebutenolidase: Cpin_4562.
trans-4-Carboxymethylenebut-2-en-4-olide <=> 2-Maleylacetate. trans-4-Carboxymethylenebut-2-en-4-olide + H2O <=> 2-Maleylacetate (R06838, EC 3.1.1.45). Catalysed by carboxymethylenebutenolidase: Cpin_4562.
D-Mannonate <=> 2-Dehydro-3-deoxy-D-gluconate. D-Mannonate <=> 2-Dehydro-3-deoxy-D-gluconate + H2O (R05606, EC 4.2.1.8). Catalysed by mannonate dehydratase: Cpin_1501.
2,5-Dichloro-carboxymethylenebut-2-en-4-olide <=> 2,5-Dichloro-4-oxohex-2-enedioate. 2,5-Dichloro-carboxymethylenebut-2-en-4-olide + H2O <=> 2,5-Dichloro-4-oxohex-2-enedioate (R06835, EC 3.1.1.45). Catalysed by carboxymethylenebutenolidase: Cpin_4562.
1-Hydroxymethylnaphthalene <=> 1-Naphthaldehyde. 1-Hydroxymethylnaphthalene + NAD+ <=> 1-Naphthaldehyde + NADH + H+ (R06917, EC 1.1.1.1). Catalysed by S-(hydroxymethyl)glutathione dehydrogenase / alcohol dehydrogenase: Cpin_5047.
(2-Naphthyl)methanol <=> 2-Naphthaldehyde. (2-Naphthyl)methanol + NAD+ <=> 2-Naphthaldehyde + NADH + H+ (R06927, EC 1.1.1.1). Catalysed by S-(hydroxymethyl)glutathione dehydrogenase / alcohol dehydrogenase: Cpin_5047.
alpha-Oxo-benzeneacetic acid <=> Benzaldehyde. alpha-Oxo-benzeneacetic acid <=> Benzaldehyde + CO2 (R01764, EC 4.1.1.7). Catalysed by benzoylformate decarboxylase: Cpin_2501.
Trinitrotoluene <=> 4-Hydroxylamino-2,6-dinitrotoluene. Trinitrotoluene + 2 NADPH + 2 H+ <=> 4-Hydroxylamino-2,6-dinitrotoluene + 2 NADP+ + H2O (R08014, EC 1.-.-.-). Catalysed by N-ethylmaleimide reductase: Cpin_1519, Cpin_4262, Cpin_4347, Cpin_5219, Cpin_5501.
Trinitrotoluene <=> 4-Hydroxylamino-2,6-dinitrotoluene. Trinitrotoluene + 2 NADH + 2 H+ <=> 4-Hydroxylamino-2,6-dinitrotoluene + 2 NAD+ + H2O (R08017, EC 1.-.-.-). Catalysed by N-ethylmaleimide reductase: Cpin_1519, Cpin_4262, Cpin_4347, Cpin_5219, Cpin_5501.
Trinitrotoluene <=> 2-Hydroxylamino-4,6-dinitrotoluene. Trinitrotoluene + 2 NADH + 2 H+ <=> 2-Hydroxylamino-4,6-dinitrotoluene + 2 NAD+ + H2O (R08042, EC 1.-.-.-). Catalysed by N-ethylmaleimide reductase: Cpin_1519, Cpin_4262, Cpin_4347, Cpin_5219, Cpin_5501.
Nerol <=> cis-Citral. Nerol + NADP+ <=> cis-Citral + NADPH + H+ (R08083, EC 1.1.1.183). Catalysed by alcohol/geraniol dehydrogenase (NADP+): Cpin_2208.
5-Fluoromuconolactone <=> 2-Maleylacetate. 5-Fluoromuconolactone + H2O <=> 2-Maleylacetate + Hydrofluoric acid (R08120, EC 3.1.1.45). Catalysed by carboxymethylenebutenolidase: Cpin_4562.
4-Fluoromuconolactone <=> 2-Maleylacetate. 4-Fluoromuconolactone + H2O <=> 2-Maleylacetate + Hydrofluoric acid (R08121, EC 3.1.1.45). Catalysed by carboxymethylenebutenolidase: Cpin_4562.
L-Fucono-1,5-lactone <=> L-Fuconate. L-Fucono-1,5-lactone + H2O <=> L-Fuconate (R10689, EC 3.1.1.120). Catalysed by L-fucono-1,5-lactonase: Cpin_1992.
2,3,5-Trichlorodienelactone <=> 2,3,5-Trichloromaleylacetate. 2,3,5-Trichlorodienelactone + H2O <=> 2,3,5-Trichloromaleylacetate (R09136, EC 3.1.1.45). Catalysed by carboxymethylenebutenolidase: Cpin_4562.
3-Chloro-2-methyldienelactone <=> 3-Chloro-2-methylmaleylacetate. 3-Chloro-2-methyldienelactone + H2O <=> 3-Chloro-2-methylmaleylacetate (R09220, EC 3.1.1.45). Catalysed by carboxymethylenebutenolidase: Cpin_4562.
2-Chloro-5-methyl-cis-dienelactone <=> 2-Chloro-5-methylmaleylacetate. 2-Chloro-5-methyl-cis-dienelactone + H2O <=> 2-Chloro-5-methylmaleylacetate (R09222, EC 3.1.1.45). Catalysed by carboxymethylenebutenolidase: Cpin_4562.
D-Glucosaminate-6-phosphate <=> 2-Dehydro-3-deoxy-6-phospho-D-gluconate. D-Glucosaminate-6-phosphate <=> 2-Dehydro-3-deoxy-6-phospho-D-gluconate + Ammonia (R10408, EC 4.3.1.29). Catalysed by D-glucosaminate-6-phosphate ammonia-lyase: Cpin_6463.
beta-L-Fucopyranose <=> L-Fucono-1,5-lactone. beta-L-Fucopyranose + NADP+ <=> L-Fucono-1,5-lactone + NADPH + H+ (R13105, EC 1.1.1.435). Catalysed by L-fucose dehydrogenase: Cpin_1993.
2-Aminoethylphosphonate <=> Phosphonoacetaldehyde. 2-Aminoethylphosphonate + Oxygen + H2O <=> Phosphonoacetaldehyde + Ammonia + Hydrogen peroxide (R13389, EC 1.5.3.27). Catalysed by 2-(methylaminoethyl)phosphonate oxidase: Cpin_4839.
3,24-Dioxocholest-4-en-26-oyl-CoA <=> 3-Oxochol-4-en-24-oyl-CoA. 3,24-Dioxocholest-4-en-26-oyl-CoA + CoA <=> 3-Oxochol-4-en-24-oyl-CoA + Propanoyl-CoA (R13467, EC 2.3.1.16). Catalysed by acetyl-CoA acyltransferase: Cpin_7110.
3,22-Dioxochol-4-en-24-oyl-CoA <=> 3-Oxopregnene-20-carboxyl-CoA. 3,22-Dioxochol-4-en-24-oyl-CoA + CoA <=> 3-Oxopregnene-20-carboxyl-CoA + Acetyl-CoA (R13471, EC 2.3.1.16). Catalysed by acetyl-CoA acyltransferase: Cpin_7110.
3-[(3aS,4S,5R,7aS)-5-Hydroxy-7a-methyl-1-oxooctahydro-1H-inden-4-yl]-3-oxopropanoyl-CoA <=> (3aS,4S,5R,7aS)-5-Hydroxy-7a-methyl-1-oxooctahydro-1H-indene-4-carboxyl-CoA + Acetyl-CoA. 3-[(3aS,4S,5R,7aS)-5-Hydroxy-7a-methyl-1-oxooctahydro-1H-inden-4-yl]-3-oxopropanoyl-CoA + CoA <=> (3aS,4S,5R,7aS)-5-Hydroxy-7a-methyl-1-oxooctahydro-1H-indene-4-carboxyl-CoA + Acetyl-CoA (R13479, EC 2.3.1.16). Catalysed by acetyl-CoA acyltransferase: Cpin_7110.
9-Carboxy-6-methyl-3,7-dioxononanoyl-CoA <=> 7-Carboxy-4-methyl-5-oxoheptanoyl-CoA. 9-Carboxy-6-methyl-3,7-dioxononanoyl-CoA + CoA <=> 7-Carboxy-4-methyl-5-oxoheptanoyl-CoA + Acetyl-CoA (R13483, EC 2.3.1.16). Catalysed by acetyl-CoA acyltransferase: Cpin_7110.

Other genes on the map:
Cpin_6827: 4-deoxy-L-threo-5-hexosulose-uronateketol-isomer ase [K01815; EC 5.3.1.17]
Cpin_4192: Cupin 2 conserved barrel domain protein [K26933; EC 4.2.99.25]
Cpin_7186: Cupin 2 conserved barrel domain protein [K26933; EC 4.2.99.25]
Cpin_1991: protein of unknown function DUF718 [K29028; EC 5.1.3.29]

Modules complete in this genome:
Formaldehyde assimilation, ribulose monophosphate pathway (M00345)
Pentose phosphate pathway (Pentose phosphate cycle) (M00004)
Pentose phosphate pathway, oxidative phase, glucose-6P => ribulose-5P (M00006)
Pentose phosphate pathway, non-oxidative phase, fructose-6P => ribose-5P (M00007)
Assimilatory sulfate reduction, sulfate => H2S (M00176)
Galacturonate degradation, bacteria, galacturonate => pyruvate + glyceraldehyde-3P (M00631)
Pentose phosphate pathway, archaea, fructose-6P => ribose-5P (M00580)
CAM (Crassulacean acid metabolism), dark (M00168)
